# Fatty acid metabolism - Sphingomonas paeninsulae
KEGG pathway spha01212
Organism: Sphingomonas paeninsulae (Prokaryotes > Bacteria > Alphaproteobacteria > Sphingomonas)
Genes are placed on KEGG's reference pathway by orthology. The organism may not use every step.
Class: Pathway map

Fatty acid biosynthesis, elongation (module M00083, complete in this genome):
Step 1: Acetyl-[acyl-carrier protein] + Malonyl-[acyl-carrier protein] => Acetoacetyl-[acp]. Acetyl-[acyl-carrier protein] + Malonyl-[acyl-carrier protein] <=> Acetoacetyl-[acp] + CO2 + Acyl-carrier protein (R04355, EC 2.3.1.179). Catalysed by 3-oxoacyl-[acyl-carrier-protein] synthase II: fabF (D3Y57_18825).
Step 2: Acetoacetyl-[acp] => (3R)-3-Hydroxybutanoyl-[acyl-carrier protein]. (3R)-3-Hydroxybutanoyl-[acyl-carrier protein] + NADP+ <=> Acetoacetyl-[acp] + NADPH + H+ (R04533, EC 1.1.1.100). Catalysed by 3-oxoacyl-[acyl-carrier protein] reductase: D3Y57_03450, D3Y57_05130, D3Y57_09505, D3Y57_15320, D3Y57_15350, D3Y57_15500, D3Y57_17435.
Step 3: (3R)-3-Hydroxybutanoyl-[acyl-carrier protein] => But-2-enoyl-[acyl-carrier protein]. (3R)-3-Hydroxybutanoyl-[acyl-carrier protein] <=> But-2-enoyl-[acyl-carrier protein] + H2O (R04428, EC 4.2.1.59). Catalysed by 3-hydroxyacyl-[acyl-carrier-protein] dehydratase: fabZ (D3Y57_06090).
Step 4: But-2-enoyl-[acyl-carrier protein] => Butyryl-[acp]. Butyryl-[acp] + NAD+ <=> But-2-enoyl-[acyl-carrier protein] + NADH + H+ (R04429, EC 1.3.1.9). Catalysed by enoyl-[acyl-carrier protein] reductase I: fabI (D3Y57_10535); enoyl-[acyl-carrier protein] reductase II: D3Y57_11730. Alternatively: Butyryl-[acp] + NADP+ <=> But-2-enoyl-[acyl-carrier protein] + NADPH + H+ (R04430, EC 1.3.1.10). Catalysed by enoyl-[acyl-carrier protein] reductase I: fabI.
Step 5: Butyryl-[acp] + Malonyl-[acyl-carrier protein] => 3-Oxohexanoyl-[acp]. Butyryl-[acp] + Malonyl-[acyl-carrier protein] <=> 3-Oxohexanoyl-[acp] + CO2 + Acyl-carrier protein (R04952, EC 2.3.1.179). Catalysed by 3-oxoacyl-[acyl-carrier-protein] synthase II: fabF.
Step 6: 3-Oxohexanoyl-[acp] => (3R)-3-Hydroxyhexanoyl-[acyl-carrier protein]. (3R)-3-Hydroxyhexanoyl-[acyl-carrier protein] + NADP+ <=> 3-Oxohexanoyl-[acp] + NADPH + H+ (R04953, EC 1.1.1.100). Catalysed by 3-oxoacyl-[acyl-carrier protein] reductase: D3Y57_03450, D3Y57_05130, D3Y57_09505, D3Y57_15320, D3Y57_15350, D3Y57_15500, D3Y57_17435.
Step 7: (3R)-3-Hydroxyhexanoyl-[acyl-carrier protein] => trans-Hex-2-enoyl-[acp]. (3R)-3-Hydroxyhexanoyl-[acyl-carrier protein] <=> trans-Hex-2-enoyl-[acp] + H2O (R04954, EC 4.2.1.59). Catalysed by 3-hydroxyacyl-[acyl-carrier-protein] dehydratase: fabZ.
Step 8: trans-Hex-2-enoyl-[acp] => Hexanoyl-[acp]. Hexanoyl-[acp] + NAD+ <=> trans-Hex-2-enoyl-[acp] + NADH + H+ (R04955, EC 1.3.1.9). Catalysed by enoyl-[acyl-carrier protein] reductase I: fabI; enoyl-[acyl-carrier protein] reductase II: D3Y57_11730. Alternatively: Hexanoyl-[acp] + NADP+ <=> trans-Hex-2-enoyl-[acp] + NADPH + H+ (R04956, EC 1.3.1.10). Catalysed by enoyl-[acyl-carrier protein] reductase I: fabI.
Step 9: Hexanoyl-[acp] + Malonyl-[acyl-carrier protein] => 3-Oxooctanoyl-[acp]. Hexanoyl-[acp] + Malonyl-[acyl-carrier protein] <=> 3-Oxooctanoyl-[acp] + CO2 + Acyl-carrier protein (R04957, EC 2.3.1.179). Catalysed by 3-oxoacyl-[acyl-carrier-protein] synthase II: fabF.
Step 10: 3-Oxooctanoyl-[acp] => (3R)-3-Hydroxyoctanoyl-[acyl-carrier protein]. (3R)-3-Hydroxyoctanoyl-[acyl-carrier protein] + NADP+ <=> 3-Oxooctanoyl-[acp] + NADPH + H+ (R04536, EC 1.1.1.100). Catalysed by 3-oxoacyl-[acyl-carrier protein] reductase: D3Y57_03450, D3Y57_05130, D3Y57_09505, D3Y57_15320, D3Y57_15350, D3Y57_15500, D3Y57_17435.
Step 11: (3R)-3-Hydroxyoctanoyl-[acyl-carrier protein] => trans-Oct-2-enoyl-[acp]. (3R)-3-Hydroxyoctanoyl-[acyl-carrier protein] <=> trans-Oct-2-enoyl-[acp] + H2O (R04537, EC 4.2.1.59). Catalysed by 3-hydroxyacyl-[acyl-carrier-protein] dehydratase: fabZ.
Step 12: trans-Oct-2-enoyl-[acp] => Octanoyl-[acp]. Octanoyl-[acp] + NAD+ <=> trans-Oct-2-enoyl-[acp] + NADH + H+ (R04958, EC 1.3.1.9). Catalysed by enoyl-[acyl-carrier protein] reductase I: fabI; enoyl-[acyl-carrier protein] reductase II: D3Y57_11730. Alternatively: Octanoyl-[acp] + NADP+ <=> trans-Oct-2-enoyl-[acp] + NADPH + H+ (R04959, EC 1.3.1.10). Catalysed by enoyl-[acyl-carrier protein] reductase I: fabI.
Step 13: Octanoyl-[acp] + Malonyl-[acyl-carrier protein] => 3-Oxodecanoyl-[acp]. Octanoyl-[acp] + Malonyl-[acyl-carrier protein] <=> 3-Oxodecanoyl-[acp] + CO2 + Acyl-carrier protein (R04960, EC 2.3.1.179). Catalysed by 3-oxoacyl-[acyl-carrier-protein] synthase II: fabF.
Step 14: 3-Oxodecanoyl-[acp] => (3R)-3-Hydroxydecanoyl-[acyl-carrier protein]. (3R)-3-Hydroxydecanoyl-[acyl-carrier protein] + NADP+ <=> 3-Oxodecanoyl-[acp] + NADPH (R04534, EC 1.1.1.100). Catalysed by 3-oxoacyl-[acyl-carrier protein] reductase: D3Y57_03450, D3Y57_05130, D3Y57_09505, D3Y57_15320, D3Y57_15350, D3Y57_15500, D3Y57_17435.
Step 15: (3R)-3-Hydroxydecanoyl-[acyl-carrier protein] => trans-Dec-2-enoyl-[acp]. (3R)-3-Hydroxydecanoyl-[acyl-carrier protein] <=> trans-Dec-2-enoyl-[acp] + H2O (R04535, EC 4.2.1.59). Catalysed by 3-hydroxyacyl-[acyl-carrier-protein] dehydratase: fabZ.
Step 16: trans-Dec-2-enoyl-[acp] => Decanoyl-[acp]. Decanoyl-[acp] + NAD+ <=> trans-Dec-2-enoyl-[acp] + NADH + H+ (R04961, EC 1.3.1.9). Catalysed by enoyl-[acyl-carrier protein] reductase I: fabI; enoyl-[acyl-carrier protein] reductase II: D3Y57_11730. Alternatively: Decanoyl-[acp] + NADP+ <=> trans-Dec-2-enoyl-[acp] + NADPH + H+ (R04962, EC 1.3.1.10). Catalysed by enoyl-[acyl-carrier protein] reductase I: fabI.
Step 17: Decanoyl-[acp] + Malonyl-[acyl-carrier protein] => 3-Oxododecanoyl-[acp]. Decanoyl-[acp] + Malonyl-[acyl-carrier protein] <=> 3-Oxododecanoyl-[acp] + CO2 + Acyl-carrier protein (R04963, EC 2.3.1.179). Catalysed by 3-oxoacyl-[acyl-carrier-protein] synthase II: fabF.
Step 18: 3-Oxododecanoyl-[acp] => (3R)-3-Hydroxydodecanoyl-[acyl-carrier protein]. (3R)-3-Hydroxydodecanoyl-[acyl-carrier protein] + NADP+ <=> 3-Oxododecanoyl-[acp] + NADPH + H+ (R04964, EC 1.1.1.100). Catalysed by 3-oxoacyl-[acyl-carrier protein] reductase: D3Y57_03450, D3Y57_05130, D3Y57_09505, D3Y57_15320, D3Y57_15350, D3Y57_15500, D3Y57_17435.
Step 19: (3R)-3-Hydroxydodecanoyl-[acyl-carrier protein] => trans-Dodec-2-enoyl-[acp]. (3R)-3-Hydroxydodecanoyl-[acyl-carrier protein] <=> trans-Dodec-2-enoyl-[acp] + H2O (R04965, EC 4.2.1.59). Catalysed by 3-hydroxyacyl-[acyl-carrier-protein] dehydratase: fabZ.
Step 20: trans-Dodec-2-enoyl-[acp] => Dodecanoyl-[acyl-carrier protein]. Dodecanoyl-[acyl-carrier protein] + NAD+ <=> trans-Dodec-2-enoyl-[acp] + NADH + H+ (R04724, EC 1.3.1.9). Catalysed by enoyl-[acyl-carrier protein] reductase I: fabI; enoyl-[acyl-carrier protein] reductase II: D3Y57_11730. Alternatively: Dodecanoyl-[acyl-carrier protein] + NADP+ <=> trans-Dodec-2-enoyl-[acp] + NADPH + H+ (R04725, EC 1.3.1.10). Catalysed by enoyl-[acyl-carrier protein] reductase I: fabI.
Step 21: Dodecanoyl-[acyl-carrier protein] + Malonyl-[acyl-carrier protein] => 3-Oxotetradecanoyl-[acp]. Dodecanoyl-[acyl-carrier protein] + Malonyl-[acyl-carrier protein] <=> 3-Oxotetradecanoyl-[acp] + CO2 + Acyl-carrier protein (R04726, EC 2.3.1.179). Catalysed by 3-oxoacyl-[acyl-carrier-protein] synthase II: fabF.
Step 22: 3-Oxotetradecanoyl-[acp] => (3R)-3-Hydroxytetradecanoyl-[acyl-carrier protein]. (3R)-3-Hydroxytetradecanoyl-[acyl-carrier protein] + NADP+ <=> 3-Oxotetradecanoyl-[acp] + NADPH + H+ (R04566, EC 1.1.1.100). Catalysed by 3-oxoacyl-[acyl-carrier protein] reductase: D3Y57_03450, D3Y57_05130, D3Y57_09505, D3Y57_15320, D3Y57_15350, D3Y57_15500, D3Y57_17435.
Step 23: (3R)-3-Hydroxytetradecanoyl-[acyl-carrier protein] => trans-Tetradec-2-enoyl-[acp]. (3R)-3-Hydroxytetradecanoyl-[acyl-carrier protein] <=> trans-Tetradec-2-enoyl-[acp] + H2O (R04568, EC 4.2.1.59). Catalysed by 3-hydroxyacyl-[acyl-carrier-protein] dehydratase: fabZ.
Step 24: trans-Tetradec-2-enoyl-[acp] => Tetradecanoyl-[acp]. Tetradecanoyl-[acp] + NAD+ <=> trans-Tetradec-2-enoyl-[acp] + NADH + H+ (R04966, EC 1.3.1.9). Catalysed by enoyl-[acyl-carrier protein] reductase I: fabI; enoyl-[acyl-carrier protein] reductase II: D3Y57_11730. Alternatively: Tetradecanoyl-[acp] + NADP+ <=> trans-Tetradec-2-enoyl-[acp] + NADPH + H+ (R04967, EC 1.3.1.10). Catalysed by enoyl-[acyl-carrier protein] reductase I: fabI.
Step 25: Tetradecanoyl-[acp] + Malonyl-[acyl-carrier protein] => 3-Oxohexadecanoyl-[acp]. Tetradecanoyl-[acp] + Malonyl-[acyl-carrier protein] <=> 3-Oxohexadecanoyl-[acp] + CO2 + Acyl-carrier protein (R04968, EC 2.3.1.179). Catalysed by 3-oxoacyl-[acyl-carrier-protein] synthase II: fabF.
Step 26: 3-Oxohexadecanoyl-[acp] => (3R)-3-Hydroxypalmitoyl-[acyl-carrier protein]. (3R)-3-Hydroxypalmitoyl-[acyl-carrier protein] + NADP+ <=> 3-Oxohexadecanoyl-[acp] + NADPH + H+ (R04543, EC 1.1.1.100). Catalysed by 3-oxoacyl-[acyl-carrier protein] reductase: D3Y57_03450, D3Y57_05130, D3Y57_09505, D3Y57_15320, D3Y57_15350, D3Y57_15500, D3Y57_17435.
Step 27: (3R)-3-Hydroxypalmitoyl-[acyl-carrier protein] => trans-Hexadec-2-enoyl-[acp]. (3R)-3-Hydroxypalmitoyl-[acyl-carrier protein] <=> trans-Hexadec-2-enoyl-[acp] + H2O (R04544, EC 4.2.1.59). Catalysed by 3-hydroxyacyl-[acyl-carrier-protein] dehydratase: fabZ.
Step 28: trans-Hexadec-2-enoyl-[acp] => Hexadecanoyl-[acp]. Hexadecanoyl-[acp] + NAD+ <=> trans-Hexadec-2-enoyl-[acp] + NADH + H+ (R04969, EC 1.3.1.9). Catalysed by enoyl-[acyl-carrier protein] reductase I: fabI; enoyl-[acyl-carrier protein] reductase II: D3Y57_11730. Alternatively: Hexadecanoyl-[acp] + NADP+ <=> trans-Hexadec-2-enoyl-[acp] + NADPH + H+ (R04970, EC 1.3.1.10). Catalysed by enoyl-[acyl-carrier protein] reductase I: fabI.

beta-Oxidation (module M00087, complete in this genome):
Step 1: Palmitoyl-CoA => trans-Hexadec-2-enoyl-CoA. Palmitoyl-CoA + FAD <=> trans-Hexadec-2-enoyl-CoA + FADH2 (R01279, EC 1.3.8.7, 1.3.8.8). Catalysed by acyl-CoA dehydrogenase: D3Y57_01155, D3Y57_01905, D3Y57_02300, D3Y57_02310, D3Y57_03515, D3Y57_03925, D3Y57_03995, D3Y57_04480, D3Y57_10820, D3Y57_15115; long-chain-acyl-CoA dehydrogenase: D3Y57_03370.
Step 2: trans-Hexadec-2-enoyl-CoA <=> (S)-3-Hydroxyhexadecanoyl-CoA. (S)-3-Hydroxyhexadecanoyl-CoA <=> trans-Hexadec-2-enoyl-CoA + H2O (R04738, EC 4.2.1.17). Catalysed by enoyl-CoA hydratase: D3Y57_08170.
Step 3: (S)-3-Hydroxyhexadecanoyl-CoA <=> 3-Oxopalmitoyl-CoA. (S)-3-Hydroxyhexadecanoyl-CoA + NAD+ <=> 3-Oxopalmitoyl-CoA + NADH + H+ (R04737, EC 1.1.1.35). Catalysed by 3-hydroxyacyl-CoA dehydrogenase: D3Y57_02180, D3Y57_04420, D3Y57_10845, D3Y57_15545.
Step 4: 3-Oxopalmitoyl-CoA <=> Tetradecanoyl-CoA + Acetyl-CoA. Tetradecanoyl-CoA + Acetyl-CoA <=> CoA + 3-Oxopalmitoyl-CoA (R03991, EC 2.3.1.16). Catalysed by acetyl-CoA acyltransferase: D3Y57_03615, D3Y57_08745, D3Y57_15400, D3Y57_15435.
Step 5: Tetradecanoyl-CoA => trans-Tetradec-2-enoyl-CoA. Tetradecanoyl-CoA + FAD <=> trans-Tetradec-2-enoyl-CoA + FADH2 (R03990, EC 1.3.8.7, 1.3.8.8). Catalysed by acyl-CoA dehydrogenase: D3Y57_01155, D3Y57_01905, D3Y57_02300, D3Y57_02310, D3Y57_03515, D3Y57_03925, D3Y57_03995, D3Y57_04480, D3Y57_10820, D3Y57_15115; long-chain-acyl-CoA dehydrogenase: D3Y57_03370.
Step 6: trans-Tetradec-2-enoyl-CoA <=> (S)-3-Hydroxytetradecanoyl-CoA. (S)-3-Hydroxytetradecanoyl-CoA <=> trans-Tetradec-2-enoyl-CoA + H2O (R04740, EC 4.2.1.17). Catalysed by enoyl-CoA hydratase: D3Y57_08170.
Step 7: (S)-3-Hydroxytetradecanoyl-CoA <=> 3-Oxotetradecanoyl-CoA. (S)-3-Hydroxytetradecanoyl-CoA + NAD+ <=> 3-Oxotetradecanoyl-CoA + NADH (R04739, EC 1.1.1.35). Catalysed by 3-hydroxyacyl-CoA dehydrogenase: D3Y57_02180, D3Y57_04420, D3Y57_10845, D3Y57_15545.
Step 8: 3-Oxotetradecanoyl-CoA <=> Lauroyl-CoA + Acetyl-CoA. Lauroyl-CoA + Acetyl-CoA <=> CoA + 3-Oxotetradecanoyl-CoA (R03858, EC 2.3.1.16). Catalysed by acetyl-CoA acyltransferase: D3Y57_03615, D3Y57_08745, D3Y57_15400, D3Y57_15435.
Step 9: Lauroyl-CoA => 2-trans-Dodecenoyl-CoA. Lauroyl-CoA + FAD <=> 2-trans-Dodecenoyl-CoA + FADH2 (R03857, EC 1.3.8.7, 1.3.8.8). Catalysed by acyl-CoA dehydrogenase: D3Y57_01155, D3Y57_01905, D3Y57_02300, D3Y57_02310, D3Y57_03515, D3Y57_03925, D3Y57_03995, D3Y57_04480, D3Y57_10820, D3Y57_15115; long-chain-acyl-CoA dehydrogenase: D3Y57_03370.
Step 10: 2-trans-Dodecenoyl-CoA <=> (S)-3-Hydroxydodecanoyl-CoA. (S)-3-Hydroxydodecanoyl-CoA <=> 2-trans-Dodecenoyl-CoA + H2O (R04170, EC 4.2.1.17). Catalysed by enoyl-CoA hydratase: D3Y57_08170.
Step 11: (S)-3-Hydroxydodecanoyl-CoA <=> 3-Oxododecanoyl-CoA. (S)-3-Hydroxydodecanoyl-CoA + NAD+ <=> 3-Oxododecanoyl-CoA + NADH + H+ (R04741, EC 1.1.1.35). Catalysed by 3-hydroxyacyl-CoA dehydrogenase: D3Y57_02180, D3Y57_04420, D3Y57_10845, D3Y57_15545.
Step 12: 3-Oxododecanoyl-CoA <=> Decanoyl-CoA + Acetyl-CoA. Decanoyl-CoA + Acetyl-CoA <=> CoA + 3-Oxododecanoyl-CoA (R04742, EC 2.3.1.16). Catalysed by acetyl-CoA acyltransferase: D3Y57_03615, D3Y57_08745, D3Y57_15400, D3Y57_15435.
Step 13: Decanoyl-CoA => trans-Dec-2-enoyl-CoA. Decanoyl-CoA + FAD <=> trans-Dec-2-enoyl-CoA + FADH2 (R04754, EC 1.3.8.7, 1.3.8.8). Catalysed by acyl-CoA dehydrogenase: D3Y57_01155, D3Y57_01905, D3Y57_02300, D3Y57_02310, D3Y57_03515, D3Y57_03925, D3Y57_03995, D3Y57_04480, D3Y57_10820, D3Y57_15115; long-chain-acyl-CoA dehydrogenase: D3Y57_03370.
Step 14: trans-Dec-2-enoyl-CoA <=> (S)-Hydroxydecanoyl-CoA. (S)-Hydroxydecanoyl-CoA <=> trans-Dec-2-enoyl-CoA + H2O (R04744, EC 4.2.1.17). Catalysed by enoyl-CoA hydratase: D3Y57_08170.
Step 15: (S)-Hydroxydecanoyl-CoA <=> 3-Oxodecanoyl-CoA. (S)-Hydroxydecanoyl-CoA + NAD+ <=> 3-Oxodecanoyl-CoA + NADH + H+ (R04743, EC 1.1.1.35). Catalysed by 3-hydroxyacyl-CoA dehydrogenase: D3Y57_02180, D3Y57_04420, D3Y57_10845, D3Y57_15545.
Step 16: 3-Oxodecanoyl-CoA <=> Octanoyl-CoA + Acetyl-CoA. Octanoyl-CoA + Acetyl-CoA <=> CoA + 3-Oxodecanoyl-CoA (R03778, EC 2.3.1.16). Catalysed by acetyl-CoA acyltransferase: D3Y57_03615, D3Y57_08745, D3Y57_15400, D3Y57_15435.
Step 17: Octanoyl-CoA => trans-Oct-2-enoyl-CoA. Octanoyl-CoA + FAD <=> trans-Oct-2-enoyl-CoA + FADH2 (R03777, EC 1.3.8.7, 1.3.8.8). Catalysed by acyl-CoA dehydrogenase: D3Y57_01155, D3Y57_01905, D3Y57_02300, D3Y57_02310, D3Y57_03515, D3Y57_03925, D3Y57_03995, D3Y57_04480, D3Y57_10820, D3Y57_15115; long-chain-acyl-CoA dehydrogenase: D3Y57_03370.
Step 18: trans-Oct-2-enoyl-CoA <=> (S)-3-Hydroxyoctanoyl-CoA. (S)-3-Hydroxyoctanoyl-CoA <=> trans-Oct-2-enoyl-CoA + H2O (R04746, EC 4.2.1.17). Catalysed by enoyl-CoA hydratase: D3Y57_08170.
Step 19: (S)-3-Hydroxyoctanoyl-CoA <=> 3-Oxooctanoyl-CoA. (S)-3-Hydroxyoctanoyl-CoA + NAD+ <=> 3-Oxooctanoyl-CoA + NADH + H+ (R04745, EC 1.1.1.35). Catalysed by 3-hydroxyacyl-CoA dehydrogenase: D3Y57_02180, D3Y57_04420, D3Y57_10845, D3Y57_15545.
Step 20: 3-Oxooctanoyl-CoA <=> Hexanoyl-CoA + Acetyl-CoA. Hexanoyl-CoA + Acetyl-CoA <=> CoA + 3-Oxooctanoyl-CoA (R04747, EC 2.3.1.16). Catalysed by acetyl-CoA acyltransferase: D3Y57_03615, D3Y57_08745, D3Y57_15400, D3Y57_15435.
Step 21: Hexanoyl-CoA => trans-Hex-2-enoyl-CoA. Hexanoyl-CoA + FAD <=> trans-Hex-2-enoyl-CoA + FADH2 (R04751, EC 1.3.8.7, 1.3.8.8). Catalysed by acyl-CoA dehydrogenase: D3Y57_01155, D3Y57_01905, D3Y57_02300, D3Y57_02310, D3Y57_03515, D3Y57_03925, D3Y57_03995, D3Y57_04480, D3Y57_10820, D3Y57_15115; long-chain-acyl-CoA dehydrogenase: D3Y57_03370.
Step 22: trans-Hex-2-enoyl-CoA <=> (S)-Hydroxyhexanoyl-CoA. (S)-Hydroxyhexanoyl-CoA <=> trans-Hex-2-enoyl-CoA + H2O (R04749, EC 4.2.1.17). Catalysed by enoyl-CoA hydratase: D3Y57_08170.
Step 23: (S)-Hydroxyhexanoyl-CoA <=> 3-Oxohexanoyl-CoA. (S)-Hydroxyhexanoyl-CoA + NAD+ <=> 3-Oxohexanoyl-CoA + NADH + H+ (R04748, EC 1.1.1.35). Catalysed by 3-hydroxyacyl-CoA dehydrogenase: D3Y57_02180, D3Y57_04420, D3Y57_10845, D3Y57_15545.
Step 24: 3-Oxohexanoyl-CoA <=> Butanoyl-CoA + Acetyl-CoA. Acetyl-CoA + Butanoyl-CoA <=> CoA + 3-Oxohexanoyl-CoA (R01177, EC 2.3.1.16, 2.3.1.9). Catalysed by acetyl-CoA C-acetyltransferase: D3Y57_02235, D3Y57_03970, D3Y57_05350, D3Y57_11390; acetyl-CoA acyltransferase: D3Y57_03615, D3Y57_08745, D3Y57_15400, D3Y57_15435.
Step 25: Butanoyl-CoA <=> Crotonoyl-CoA. Butanoyl-CoA + FAD <=> FADH2 + Crotonoyl-CoA (R01175, EC 1.3.8.7). Catalysed by acyl-CoA dehydrogenase: D3Y57_01155, D3Y57_01905, D3Y57_02300, D3Y57_02310, D3Y57_03515, D3Y57_03925, D3Y57_03995, D3Y57_04480, D3Y57_10820, D3Y57_15115.
Step 26: Crotonoyl-CoA <=> (S)-3-Hydroxybutanoyl-CoA. (S)-3-Hydroxybutanoyl-CoA <=> Crotonoyl-CoA + H2O (R03026, EC 4.2.1.17). Catalysed by enoyl-CoA hydratase: D3Y57_08170.
Step 27: (S)-3-Hydroxybutanoyl-CoA <=> Acetoacetyl-CoA. (S)-3-Hydroxybutanoyl-CoA + NAD+ <=> Acetoacetyl-CoA + NADH + H+ (R01975, EC 1.1.1.35). Catalysed by 3-hydroxyacyl-CoA dehydrogenase: D3Y57_02180, D3Y57_04420, D3Y57_10845, D3Y57_15545.
Step 28: Acetoacetyl-CoA <=> Acetyl-CoA. 2 Acetyl-CoA <=> CoA + Acetoacetyl-CoA (R00238, EC 2.3.1.16, 2.3.1.9). Catalysed by acetyl-CoA C-acetyltransferase: D3Y57_02235, D3Y57_03970, D3Y57_05350, D3Y57_11390; acetyl-CoA acyltransferase: D3Y57_03615, D3Y57_08745, D3Y57_15400, D3Y57_15435.

Fatty acid biosynthesis, initiation (module M00082, complete in this genome):
Step 1: Acetyl-CoA => Malonyl-CoA. ATP + Acetyl-CoA + HCO3- <=> ADP + Orthophosphate + Malonyl-CoA (R00742, EC 6.4.1.2). Catalysed by acetyl-CoA carboxylase, biotin carboxylase subunit: accC (D3Y57_16990); acetyl-CoA carboxylase carboxyl transferase subunit alpha: D3Y57_18950; acetyl-CoA carboxylase carboxyl transferase subunit beta: D3Y57_18780; acetyl-CoA carboxylase biotin carboxyl carrier protein: accB (D3Y57_16995).
Step 2: Malonyl-CoA => Malonyl-[acyl-carrier protein]. Malonyl-CoA + Acyl-carrier protein <=> CoA + Malonyl-[acyl-carrier protein] (R01626, EC 2.3.1.39). Catalysed by [acyl-carrier-protein] S-malonyltransferase: fabD (D3Y57_01280).
Step 3: From the substrate of step 1: Acetyl-CoA => Acetyl-[acyl-carrier protein]. Reaction R01624. No gene is listed for this step.
Step 4: Acetyl-[acyl-carrier protein] + Malonyl-[acyl-carrier protein] => Acetoacetyl-[acp]. Reaction R04355 (fabF), as in step 1 of module M00083.
Alternative to steps 3-4: Acetyl-CoA + Malonyl-[acyl-carrier protein] => Acetoacetyl-[acp]. Acetyl-CoA + Malonyl-[acyl-carrier protein] <=> Acetoacetyl-[acp] + CoA + CO2 (R10707, EC 2.3.1.180). Catalysed by 3-oxoacyl-[acyl-carrier-protein] synthase III: D3Y57_13090.

Further reactions:
Hexadecanoic acid => Palmitoyl-CoA. ATP + Hexadecanoic acid + CoA <=> AMP + Palmitoyl-CoA + Diphosphate (R01280, EC 6.2.1.3). Catalysed by long-chain-fatty-acid---CoA ligase: D3Y57_01955, D3Y57_03915, D3Y57_04305, D3Y57_05225.
Hexadecanoyl-[acp] => 3-Oxostearoyl-[acp]. Hexadecanoyl-[acp] + Malonyl-[acyl-carrier protein] <=> 3-Oxostearoyl-[acp] + Acyl-carrier protein + CO2 (R07762, EC 2.3.1.179). Catalysed by 3-oxoacyl-[acyl-carrier-protein] synthase II: fabF.
3-Oxostearoyl-[acp] => (3R)-3-Hydroxyoctadecanoyl-[acyl-carrier protein]. 3-Oxostearoyl-[acp] + NADPH + H+ <=> (3R)-3-Hydroxyoctadecanoyl-[acyl-carrier protein] + NADP+ (R07763, EC 1.1.1.100). Catalysed by 3-oxoacyl-[acyl-carrier protein] reductase: D3Y57_03450, D3Y57_05130, D3Y57_09505, D3Y57_15320, D3Y57_15350, D3Y57_15500, D3Y57_17435.
(3R)-3-Hydroxyoctadecanoyl-[acyl-carrier protein] => (2E)-Octadecenoyl-[acp]. (3R)-3-Hydroxyoctadecanoyl-[acyl-carrier protein] <=> (2E)-Octadecenoyl-[acp] + H2O (R07764, EC 2.3.1.-, 4.2.1.-). Catalysed by 3-hydroxyacyl-[acyl-carrier-protein] dehydratase: fabZ.
(2E)-Octadecenoyl-[acp] => Octadecanoyl-[acyl-carrier protein]. (2E)-Octadecenoyl-[acp] + NADH + H+ <=> Octadecanoyl-[acyl-carrier protein] + NAD+ (R07765, EC 1.3.1.9). Catalysed by enoyl-[acyl-carrier protein] reductase I: fabI; enoyl-[acyl-carrier protein] reductase II: D3Y57_11730.

Modules complete in this genome:
beta-Oxidation, acyl-CoA synthesis (M00086)
Fatty acid biosynthesis, initiation (M00082)
Fatty acid biosynthesis, elongation (M00083)
beta-Oxidation (M00087)
